One subsystem of 1496.5999.PATRIC.KEGGprot.bhi (csbl/cdifficile_diet_interactions), a genome-scale metabolic model of an organism or community that the file does not name: 28 reactions and 66 genes.
The model file names no subsystems; reactions are grouped by the subsystem or pathway that their identifiers have in BiGG, VMH, KEGG or MetaCyc, so a group may be only a fragment of its pathway.
Gene identifiers with a prefix, such as cdf:CD630_24590, appear to be sequence matches in KEGG and can belong to other species.

1. ATP:alpha-D-glucose 6-phosphotransferase, EC 2.7.1.1, 2.7.1.2
   ALPHA-D-GLUCOSE + ATP ⇌ 6-O-phosphonato-alpha-D-glucopyranose + ADP + H+  (cytosol)
   Genes: cdf:CD630_24590 or plw:D5F53_09795 or aqt:FN924_15425 or masw:AM586_23275 or mfla:GO485_10425 or vil:CFK37_10350 or myl:C3E77_01360 or upv:EJN92_03410 or pnr:AT302_01195 or bce:BC0441

2. Protein-N(pai)-phosphohistidine:sugar N(pai)-phosphotransferase, EC 2.7.1.69
   Protein N-pros-phosphohistidine + ALPHA-D-GLUCOSE ⇌ Protein histidine + 6-O-phosphonato-alpha-D-glucopyranose  (cytosol)
   Genes: pdc:CDIF630_03341 or cdc:CD196_2357 or cdf:CD630_30270 or cdf:CD630_25100 or vta:B1055 or cdf:CD630_30300 or cdf:CD630_26670 or cdf:CD630_31030 or cdf:CD630_13360

3. Protein-N(pai)-phosphohistidine:sugar N(pai)-phosphotransferase, EC 2.7.1.69
   Salicin + Protein N-pros-phosphohistidine ⇌ Salicin-6P + Protein histidine  (cytosol)
   Genes: pdc:CDIF630_03341 or cdc:CD196_2357 or cdf:CD630_30270 or sod:Sant_P0089 or cdf:CD630_31030

4. Salicin 6-phosphate glucohydrolase, EC 3.2.1.86
   Salicin-6P + H2O ⇌ Saligenin + beta-D-Glucose 6-phosphate  (cytosol)
   Genes: cdf:CD630_30960 or pdc:CDIF630_03362 or cdf:CD630_31150 or cdf:CD630_08180 or cdc:CD196_2927 or cdf:CD630_03890 or cdf:CD630_28820 or cdf:CD630_30950 or cdf:CD630_31240

5. Glucokinase, EC 2.7.1.1, 2.7.1.2
   beta-D-Glucose + ATP ⇌ beta-D-Glucose 6-phosphate + ADP + H+  (cytosol)
   Genes: cdf:CD630_24590 or plw:D5F53_09795 or aqt:FN924_15425 or masw:AM586_23275 or mfla:GO485_10425 or vil:CFK37_10350 or myl:C3E77_01360 or upv:EJN92_03410 or pnr:AT302_01195 or bce:BC0441

6. Arbutin 6-phosphate glucohydrolase, EC 3.2.1.86
   Arbutin-6P + H2O ⇌ Quinol + beta-D-Glucose 6-phosphate  (cytosol)
   Genes: cdf:CD630_30960 or pdc:CDIF630_03362 or cdf:CD630_31150 or cdf:CD630_08180 or cdc:CD196_2927 or cdf:CD630_03890 or cdf:CD630_28820 or cdf:CD630_30950 or cdf:CD630_31240

7. Glucose-6-Phosphate Isomerase, EC 5.1.3.15, 5.3.1.9
   D-glucose-6-phosphate ⇌ beta-D-Glucose 6-phosphate  (cytosol)
   Genes: cdf:CD630_32850

8. Glucose-6-Phosphate Isomerase, EC 5.3.1.9
   beta-D-Glucose 6-phosphate ⇌ D-fructose-6-phosphate  (cytosol)
   Genes: cdf:CD630_32850

9. Protein-N(pai)-phosphohistidine:sugar N(pai)-phosphotransferase, EC 2.7.1.69
   Ursin + Protein N-pros-phosphohistidine ⇌ Arbutin-6P + Protein histidine  (cytosol)
   Genes: pdc:CDIF630_03341 or cdc:CD196_2357 or cdf:CD630_30270 or sod:Sant_P0089 or cdf:CD630_31030

10. RXN-6182, EC 5.3.1.9
   6-O-phosphonato-alpha-D-glucopyranose ⇌ 6-O-phosphonato-beta-D-fructofuranose  (cytosol)
   Genes: cdf:CD630_32850

11. 6-phosphofructokinase, EC 2.7.1.11
   6-O-phosphonato-beta-D-fructofuranose + ATP ⇌ 1,6-di-O-phosphonato-beta-D-fructofuranose + ADP + H+  (cytosol)
   Genes: pdc:CDIF630_03359 or cdf:CD630_31100 or cdf:CD630_33950

12. D-fructose 1,6-diphosphatase, EC 3.1.3.11
   H2O + 1,6-di-O-phosphonato-beta-D-fructofuranose ⇌ Phosphate + 6-O-phosphonato-beta-D-fructofuranose  (cytosol)
   Genes: cdf:CD630_11910

13. 1,6-Diphosphofructose aldolase, EC 4.1.2.13
   1,6-di-O-phosphonato-beta-D-fructofuranose ⇌ Glycerone-phosphate + Glyceraldehyde3-phosphate  (cytosol)
   Genes: cdc:CD196_0388 or cdc:CD196_2932

14. Triosephosphate Isomerase, EC 5.3.1.1
   Glyceraldehyde3-phosphate ⇌ Glycerone-phosphate  (cytosol)
   Genes: cdf:CD630_31720

15. D-glyceraldehyde 3-phosphate:NADP+ oxidoreductase, EC 1.2.1.9
   H2O + NADP + Glyceraldehyde3-phosphate ⇌ NADPH + 2 H+ + 3-Phosphoglycerate  (cytosol)
   Genes: cdf:CD630_05800

16. 3-PGK, EC 2.7.2.3
   3-Phosphoglycerate + ATP ⇌ 1,3-Bisphospho-D-glycerate + ADP  (cytosol)
   Genes: dsd:GD606_04755 or cdf:CD630_31730

17. 3-phosphoglyceraldehyde dehydrogenase, EC 1.2.1.12, 1.2.1.59
   NAD + Phosphate + Glyceraldehyde3-phosphate ⇌ NADH + H+ + 1,3-Bisphospho-D-glycerate  (cytosol)
   Genes: pdc:CDIF630_01964 or cdf:CD630_31740

18. ALCOHOL-DEHYDROG-RXN, EC 1.1.1.1, 1.1.1.71
   Ethanol + NAD ⇌ NADH + H+ + Acetaldehyde  (cytosol)
   Genes: pdc:CDIF630_03250 or pdc:CDIF630_03291 or phy:AJ81_06075 or toc:Toce_0214 or cdf:CD630_03340

19. Aldehyde Dehydrogenase, Putative (Aldh), EC 1.2.1.3, 1.2.1.5
   H2O + NAD + Acetaldehyde ⇌ NADH + Acetate + 2 H+  (cytosol)
   Genes: cdf:CD630_22060

20. Acetate--Coa Ligase (Adp-Forming), EC 6.2.1.13
   ATP + CoA + Acetate ⇌ ADP + Phosphate + Acetyl-CoA  (cytosol)
   Genes: tgg:A3K92_07265

21. pyruvate synthase, EC 1.2.7.-, 1.2.7.1
   CoA + Pyruvate + 2 Oxidizedferredoxin ⇌ CO2 + Acetyl-CoA + H+ + 2 Reducedferredoxin  (cytosol)
   Genes: pdc:CDIF630_02671 or cdf:CD630_01160 or pfu:PF1771 or cdf:CD630_01170 or pdc:CDIF630_02670 or pdc:CDIF630_02431 or cdf:CD630_26820 or cdf:CD630_21980

22. DIHYDLIPACETRANS-RXN, EC 2.3.1.12
   Acetyl-CoA + Dihydrolipoamide ⇌ CoA + S-Acetyldihydrolipoamide  (cytosol)
   Genes: cdf:CD630_00380

23. Phosphoglucomutase, EC 5.4.2.2, 5.4.2.5
   Glucose-1-phosphate ⇌ D-glucose-6-phosphate  (cytosol)
   Genes: cdf:CD630_27800 or cdf:CD630_15770 or salx:SALLE_v1c03860

24. Enzyme N6-(Dihydrolipoyl)Lysine:Nad+ Oxidoreductase; Dihydrolipoyl Dehydrogenase, EC 1.8.1.4
   Dihydrolipoamide-E + NAD ⇌ Enzyme N6-(lipoyl)lysine + NADH + H+  (cytosol)
   Genes: cdc:CD196_0040 or cdf:CD630_07230

25. Itp:Oxaloacetate Carboxy-Lyase (Adding Itp; Phosphoenolpyruvate-Forming), EC 4.1.1.32
   Oxaloacetate + ITP → CO2 + Phosphoenolpyruvate + IDP  (cytosol)
   Genes: tbm:BK010_04020

26. Gtp:Oxaloacetate Carboxy-Lyase (Adding Gtp;Phosphoenolpyruvate-Forming), EC 4.1.1.32
   Oxaloacetate + GTP ⇌ CO2 + GDP + Phosphoenolpyruvate  (cytosol)
   Genes: tbm:BK010_04020

27. 14-3-2-protein, EC 4.2.1.11
   2-Phospho-D-glycerate ⇌ H2O + Phosphoenolpyruvate  (cytosol)
   Genes: cdf:CD630_31700

28. Aldose 1-epimerase, EC 5.1.3.3
   D-Glucose ⇌ beta-D-Glucose  (cytosol)
   Genes: synp:Syn7502_02178

Genes: pdc:CDIF630_03359, cdf:CD630_31100, cdf:CD630_33950, cdf:CD630_24590, plw:D5F53_09795, aqt:FN924_15425, masw:AM586_23275, mfla:GO485_10425, vil:CFK37_10350, myl:C3E77_01360, upv:EJN92_03410, pnr:AT302_01195, bce:BC0441, cdf:CD630_30960, pdc:CDIF630_03362, cdf:CD630_31150, cdf:CD630_08180, cdc:CD196_2927, cdf:CD630_03890, cdf:CD630_28820, cdf:CD630_30950, cdf:CD630_31240, cdf:CD630_31720, pdc:CDIF630_03341, cdc:CD196_2357, cdf:CD630_30270, cdf:CD630_25100, vta:B1055, cdf:CD630_30300, cdf:CD630_26670, cdf:CD630_31030, cdf:CD630_13360, sod:Sant_P0089, pdc:CDIF630_03250, pdc:CDIF630_03291, phy:AJ81_06075, toc:Toce_0214, cdf:CD630_03340, cdf:CD630_22060, cdf:CD630_11910, dsd:GD606_04755, cdf:CD630_31730, tgg:A3K92_07265, cdf:CD630_32850, cdf:CD630_05800, cdc:CD196_0388, cdc:CD196_2932, pdc:CDIF630_02671, cdf:CD630_01160, pfu:PF1771, cdf:CD630_01170, pdc:CDIF630_02670, pdc:CDIF630_02431, cdf:CD630_26820, cdf:CD630_21980, cdf:CD630_27800, cdf:CD630_15770, salx:SALLE_v1c03860, cdc:CD196_0040, cdf:CD630_07230, pdc:CDIF630_01964, cdf:CD630_31740, tbm:BK010_04020, synp:Syn7502_02178, cdf:CD630_00380, cdf:CD630_31700

Subsystem: Glycolysis / Gluconeogenesis